AGORA2 Blautia nov ERR2221279: Aminosugar metabolism
Organism: Blautia nov ERR2221279
16 reactions and 29 genes.

1. Hexosaminidase (AHEXASE3), EC 3.2.1.52
   N,N-diacetylchitobiose + H2O <-> 2 N-acetyl-D-glucosamine  (cytosol)
   Genes: ERR2221279.contigs.RAST.CDS.1576

2. CDPglucose 4,6-hydro-lyase (CDPGHL), EC 4.2.1.45
   CDPglucose -> CDP-4-dehydro-6-deoxy-D-glucose + H2O  (cytosol)
   Genes: ERR2221279.contigs.RAST.CDS.4699

3. UDP-N-Acetylglucosamine Diphosphorylase (UAGDP), EC 2.7.7.23
   N-Acetyl-D-glucosamine 1-phosphate + H+ + UTP -> Diphosphate + UDP-N-acetyl-alpha-D-glucosamine(2-)  (cytosol)
   Genes: ERR2221279.contigs.RAST.CDS.351 and (ERR2221279.contigs.RAST.CDS.3109 or ERR2221279.contigs.RAST.CDS.351)

4. UDP-N-acetylglucosamine 2-epimerase (UAG2E), EC 5.1.3.14
   UDP-N-acetyl-alpha-D-glucosamine(2-) <-> UDP-N-acetyl-D-mannosamine  (cytosol)
   Genes: ERR2221279.contigs.RAST.CDS.960 or ERR2221279.contigs.RAST.CDS.652

5. beta-1,4-N-acetylmannosaminyltransferase (UACMAMAT), EC 2.4.1.187
   UDP-N-acetyl-D-mannosamine + Undecaprenyl diphospho N-acetyl-glucosamine <-> N-Acetyl-beta-D-mannosaminyl-1,4-N-acetyl-D- glucosaminyldiphosphoundecaprenol + H+ + UDP  (cytosol)
   Genes: ERR2221279.contigs.RAST.CDS.2240

6. UDP-N-acetyl-D-glucosamine 2-epimerase (Hydrolysis) (UAG2EMA), EC 3.2.1.183, 5.1.3.14, 5.1.3.7
   H2O + UDP-N-acetyl-alpha-D-glucosamine(2-) <-> N-acetyl-D-mannosamine + H+ + UDP  (cytosol)
   Genes: ERR2221279.contigs.RAST.CDS.960 or ERR2221279.contigs.RAST.CDS.652

7. N-acetylneuraminate synthase (ACNAMS), EC 2.5.1.56, 4.1.3.19
   N-acetyl-D-mannosamine + H2O + Phosphoenolpyruvate -> N-acetylneuraminate + phosphate  (cytosol)
   Genes: ERR2221279.contigs.RAST.CDS.2018 or ERR2221279.contigs.RAST.CDS.2019

8. N-Acetylneuraminate lyase (ACNML), EC 4.1.3.3
   N-acetylneuraminate -> N-acetyl-D-mannosamine + Pyruvate  (cytosol)
   Genes: ERR2221279.contigs.RAST.CDS.5073

9. N-Acetyl-D-Mannosamine Kinase (AMANK), EC 2.7.1.60
   N-acetyl-D-mannosamine + ATP -> N-acetyl-D-mannosamine 6-phosphate(2-) + ADP + H+  (cytosol)
   Genes: ERR2221279.contigs.RAST.CDS.3590

10. N-acetylmannosamine 6-phosphate epimerase (AMANAPEr), EC 5.1.3.9
   N-acetyl-D-mannosamine 6-phosphate(2-) <-> N-acetyl-D-glucosamine 6-phosphate(2-)  (cytosol)
   Genes: ERR2221279.contigs.RAST.CDS.3588

11. N-Acetylglucosamine-6-Phosphate Deacetylase (AGDC), EC 3.5.1.25
   N-acetyl-D-glucosamine 6-phosphate(2-) + H2O -> Acetate + D-Glucosamine 6-phosphate  (cytosol)
   Genes: ERR2221279.contigs.RAST.CDS.3586

12. Glucosamine-6-Phosphate Deaminase (G6PDA), EC 3.5.99.6
   D-Glucosamine 6-phosphate + H2O -> D-Fructose 6-phosphate + Ammonium  (cytosol)
   Genes: ERR2221279.contigs.RAST.CDS.2647 or ERR2221279.contigs.RAST.CDS.1169

13. Glutamine-Fructose-6-Phosphate Transaminase (GF6PTA), EC 2.6.1.16
   D-Fructose 6-phosphate + L-glutamine -> D-Glucosamine 6-phosphate + L-glutamate  (cytosol)
   Genes: ERR2221279.contigs.RAST.CDS.60 or ERR2221279.contigs.RAST.CDS.4088 or ERR2221279.contigs.RAST.CDS.990

14. UDP-N-Acetylglucosamine 4-Epimerase (UAG4E), EC 5.1.3.7
   UDP-N-acetyl-alpha-D-glucosamine(2-) <-> UDP-N-acetyl-D-galactosamine(2-)  (cytosol)
   Genes: ERR2221279.contigs.RAST.CDS.3402 or ERR2221279.contigs.RAST.CDS.4706 or ERR2221279.contigs.RAST.CDS.5478 or ERR2221279.contigs.RAST.CDS.711

15. UDP-N-acetylglucosamine 1-carboxyvinyltransferase (EC 2.5.1.7) (UAGCVT_r)
   Phosphoenolpyruvate + UDP-N-acetyl-alpha-D-glucosamine(2-) <-> phosphate + UDP-N-acetyl-3-O-(1-carboxyvinyl)-D-glucosamine  (cytosol)
   Genes: ERR2221279.contigs.RAST.CDS.2661 or ERR2221279.contigs.RAST.CDS.2820 or ERR2221279.contigs.RAST.CDS.1975

16. UDPgalactopyranose mutase (UDPGALM), EC 5.4.99.9
   UDP-D-galactose(2-) -> UDP-D-galacto-1,4-furanose  (cytosol)
   Genes: ERR2221279.contigs.RAST.CDS.1543 or ERR2221279.contigs.RAST.CDS.3122 or ERR2221279.contigs.RAST.CDS.4063 or ERR2221279.contigs.RAST.CDS.3020

Genes: ERR2221279.contigs.RAST.CDS.2018, ERR2221279.contigs.RAST.CDS.2019, ERR2221279.contigs.RAST.CDS.5073, ERR2221279.contigs.RAST.CDS.3586, ERR2221279.contigs.RAST.CDS.1576, ERR2221279.contigs.RAST.CDS.3588, ERR2221279.contigs.RAST.CDS.3590, ERR2221279.contigs.RAST.CDS.4699, ERR2221279.contigs.RAST.CDS.2647, ERR2221279.contigs.RAST.CDS.1169, ERR2221279.contigs.RAST.CDS.60, ERR2221279.contigs.RAST.CDS.4088, ERR2221279.contigs.RAST.CDS.990, ERR2221279.contigs.RAST.CDS.2240, ERR2221279.contigs.RAST.CDS.960, ERR2221279.contigs.RAST.CDS.652, ERR2221279.contigs.RAST.CDS.3402, ERR2221279.contigs.RAST.CDS.4706, ERR2221279.contigs.RAST.CDS.5478, ERR2221279.contigs.RAST.CDS.711, ERR2221279.contigs.RAST.CDS.2661, ERR2221279.contigs.RAST.CDS.2820, ERR2221279.contigs.RAST.CDS.1975, ERR2221279.contigs.RAST.CDS.351, ERR2221279.contigs.RAST.CDS.3109, ERR2221279.contigs.RAST.CDS.1543, ERR2221279.contigs.RAST.CDS.3122, ERR2221279.contigs.RAST.CDS.4063, ERR2221279.contigs.RAST.CDS.3020